Lactobacillus amylovorus CAG:719 (Tjmoutinho/Lactobacillus): Glycerophospholipid metabolism
Organism: Lactobacillus amylovorus CAG:719
9 reactions and 9 genes.
The model file names no subsystems; reactions are grouped by the subsystem or pathway that their identifiers have in BiGG, VMH, KEGG or MetaCyc, so a group may be only a fragment of its pathway.

1. sn-Glycero-3-phosphocholine glycerophosphohydrolase, EC 3.1.4.2, 3.1.4.46
   H2O + Glycerophosphocholine => H+ + Glycerol-3-phosphate + Choline  (cytosol)
   Genes: 1263084_._3_._peg_._1051 or 1263084_._3_._peg_._361 or 1263084_._3_._peg_._37

2. sn-Glycerol-3-phosphate:NADP+ 2-oxidoreductase, EC 1.1.1.94
   NADP + Glycerol-3-phosphate <=> NADPH + H+ + Glycerone-phosphate  (cytosol)
   Genes: 1263084_._3_._peg_._886 or 1263084_._3_._peg_._886

3. sn-Glycerol-3-phosphate:NAD+ 2-oxidoreductase, EC 1.1.1.8, 1.1.1.94
   NAD + Glycerol-3-phosphate <=> NADH + H+ + Glycerone-phosphate  (cytosol)
   Genes: 1263084_._3_._peg_._886 or 1263084_._3_._peg_._886

4. Acyl-CoA:glycerone-phosphate O-acyltransferase, EC 2.3.1.42
   Glycerone-phosphate + Acyl-CoA <=> CoA + Acylglycerone phosphate  (cytosol)
   Genes: 1263084_._3_._peg_._628

5. sn-Glycero-3-phosphoethanolamine glycerophosphohydrolase, EC 3.1.4.2, 3.1.4.46
   H2O + Glycerophosphoethanolamine <=> H+ + Glycerol-3-phosphate + Aminoethanol  (cytosol)
   Genes: 1263084_._3_._peg_._1051 or 1263084_._3_._peg_._361 or 1263084_._3_._peg_._37

6. CTP:sn-glycerol-3-phosphate cytidylyltransferase, EC 2.7.7.39
   CTP + Glycerol-3-phosphate <=> PPi + CDPglycerol  (cytosol)
   Genes: 1263084_._3_._peg_._1030

7. ethanolamine ammonia-lyase (acetaldehyde-forming), EC 4.3.1.7
   Aminoethanol <=> NH3 + Acetaldehyde  (cytosol)
   Genes: 1263084_._3_._peg_._1736

8. ATP:choline phosphotransferase, EC 2.7.1.32
   ATP + Choline <=> ADP + H+ + Phosphocholine  (cytosol)
   Genes: 1263084_._3_._peg_._710

9. CTP:ethanolamine-phosphate cytidylyltransferase, EC 2.7.7.14
   CTP + Phosphoethanolamine <=> PPi + CDPethanolamine  (cytosol)
   Genes: 1263084_._3_._peg_._1810